One subsystem of AGORA2 Salmonella enterica subsp enterica serovar Agona str 29 O 08, a genome-scale metabolic model of Salmonella enterica subsp enterica serovar Agona str 29 O 08, version 2.01: 4 reactions and 2 genes.

- Coniferaldehyde + H2O + NADP+ <-> Ferulate + 2 H+ + NADPH in the cytosol. Coniferyl aldehyde:NADP oxidoreductase, encoded by WP_000173208.1 or SA29_RS21970.
- Coniferaldehyde + H2O + NAD+ <-> Ferulate + 2 H+ + NADH in the cytosol. Coniferyl aldehyde:NAD oxidoreductase, encoded by SA29_RS21970 or WP_000173208.1.
- H2O + NADP+ + Sinapaldehyde <-> 2 H+ + NADPH + Sinapate in the cytosol. sinapoyl aldehyde:NADP oxidoreductase, encoded by WP_000173208.1 or SA29_RS21970.
- H2O + NAD+ + Sinapaldehyde <-> 2 H+ + NADH + Sinapate in the cytosol. sinapoyl aldehyde:NAD oxidoreductase, encoded by WP_000173208.1 or SA29_RS21970.

Genes: WP_000173208.1, SA29_RS21970

Subsystem: Phenylpropanoid biosynthesis